One subsystem of AGORA2 Bacillus mycoides CER057, a genome-scale metabolic model of Bacillus mycoides CER057, version 2.01: 16 reactions and 27 genes.

reaction | equation | compartment | EC | gene rule | PMID
1-pyrroline-5-carboxylate dehydrogenase | 1-Pyrroline-5-carboxylate + 2 H2O + NAD+ => L-glutamate + H+ + NADH | cytosol | 1.5.1.12 | IEW_RS01175 | -
ATP:L-glutamate 1-phosphotransferase | ATP + L-glutamate + H+ <=> ADP + L-Glutamyl 1-phosphate | cytosol | - | IEW_RS24360 or WP_002016070.1 | -
Glutamine Synthetase | ATP + L-glutamate + Ammonium => ADP + L-glutamine + H+ + phosphate | cytosol | 6.3.1.2 | 1053198.3.3527_18.peg | -
L-Glutamine:D-glutamyl-peptide 5-glutamyltransferase | D-Glutamyl-peptide + L-glutamine <=> 5-L-Glutamyl-D-glutamyl-peptide + Ammonium | cytosol | - | WP_002066931.1 or IEW_RS18700 | -
glutaminase | L-glutamine + H2O => L-glutamate + Ammonium | cytosol | 1.4.1.13, 1.4.7.1, 3.5.1.2, 3.5.1.38, 4.3.3.6, 6.3.4.2, 6.3.5.2, 6.3.5.4, 6.3.5.5 | 1053198.3.349.peg | -
Glutamate Decarboxylase | L-glutamate + H+ => 4-Aminobutanoate + CO2 | cytosol | 4.1.1.15 | IEW_RS18695 or WP_002130200.1 or WP_002128878.1 | -
4-aminobutyrate transaminase | 4-Aminobutanoate + 2-Oxoglutarate => L-glutamate + Succinic semialdehyde | cytosol | 2.6.1.19 | IEW_RS10900 or IEW_RS01245 | -
glutamate dehydrogenase (NAD) | L-glutamate + H2O + NAD+ => 2-Oxoglutarate + H+ + NADH + Ammonium | cytosol | 1.4.1.4 | 1053198.3.1210_6.peg or 1053198.3.1359_6.peg | -
D-alanine transaminase | 2-Oxoglutarate + D-alanine <=> D-Glutamate + Pyruvate | cytosol | 2.6.1.21 | (IEW_RS10125 or IEW_RS24865) or (WP_002127212.1 or WP_002129974.1) | -
D-Glutamate hydro-lyase (cyclizing) | D-Glutamate <=> 5-Oxo-D-proline + H2O | cytosol | - | WP_002129247.1 or IEW_RS21030 | -
D-Glutamate(D-aspartate):oxygen oxidoreductase (deaminating) | D-Glutamate + H2O + O2 => 2-Oxoglutarate + Hydrogen peroxide + Ammonium | cytosol | - | WP_002127766.1 | -
glutamate dehydrogenase (NADP) | L-glutamate + H2O + NADP+ <=> 2-Oxoglutarate + H+ + NADPH + Ammonium | cytosol | 1.4.1.4 | 1053198.3.1210_2.peg or 1053198.3.1359_2.peg | -
L-Glutamate:NADP+ oxidoreductase (transaminating) | 2 L-glutamate + NADP+ <=> 2-Oxoglutarate + L-glutamine + H+ + NADPH | cytosol | 1.4.1.13 | (IEW_RS01950 or IEW_RS17075) and unknown gene | -
glutamate synthase (NADH2) | 2-Oxoglutarate + L-glutamine + H+ + NADH => 2 L-glutamate + NAD+ | cytosol | 1.4.1.13 | 1053198.3.379_1.peg | -
glutamate racemase | D-Glutamate <=> L-glutamate | cytosol | 5.1.1.3 | 1053198.3.4379.peg | -
1-pyrroline-5-carboxylate dehydrogenase | L-Glutamate 5-semialdehyde + H2O + NAD+ => L-glutamate + 2 H+ + NADH | cytosol | 1.5.1.12 | IEW_RS01175 | -

Genes: IEW_RS10900, IEW_RS01245, IEW_RS10125, IEW_RS24865, WP_002127212.1, WP_002129974.1, IEW_RS24360, WP_002016070.1, 1053198.3.3527_18.peg, IEW_RS18695, WP_002130200.1, WP_002128878.1, 1053198.3.1210_6.peg, 1053198.3.1359_6.peg, 1053198.3.1210_2.peg, 1053198.3.1359_2.peg, WP_002066931.1, IEW_RS18700, WP_002129247.1, IEW_RS21030, 1053198.3.349.peg, WP_002127766.1, IEW_RS01950, IEW_RS17075, 1053198.3.4379.peg, 1053198.3.379_1.peg, IEW_RS01175

Subsystem: Glutamate metabolism